# Selenocompound metabolism - Chlamydia psittaci WS/RT/E30
KEGG pathway cpst00450
Organism: Chlamydia psittaci WS/RT/E30 (Prokaryotes > Bacteria > Chlamydiota > Chlamydia)
The steps and any description are KEGG's general ones. This genome's genes are matched to them by orthology.
Class: Metabolism > Metabolism of other amino acids

Reactions:
- L-Selenocysteine => L-Alanine + Hydrogen selenide. L-Selenocysteine + Reduced acceptor <=> Hydrogen selenide + L-Alanine + Acceptor (R03599, EC 4.4.1.16). Catalysed by cysteine desulfurase / selenocysteine lyase: sufS (B601_0064).
- L-Selenomethionine => Selenomethionyl-tRNA(Met). ATP + L-Selenomethionine + tRNA(Met) <=> AMP + Diphosphate + Selenomethionyl-tRNA(Met) (R04773, EC 6.1.1.10). Catalysed by methionyl-tRNA synthetase: metG (B601_0696).
- Selenite => Hydrogen selenide. Hydrogen selenide + 3 NADP+ + 3 H2O <=> Selenite + 3 NADPH + 5 H+ (R03596, EC 1.8.1.9). Catalysed by thioredoxin reductase (NADPH): trxB (B601_0514).
- Methylselenic acid => Methaneselenol. 2 NADPH + 2 H+ + Methylselenic acid <=> 2 NADP+ + 2 H2O + Methaneselenol (R09372, EC 1.8.1.9). Catalysed by thioredoxin reductase (NADPH): trxB.
